Cardiolipin Biosynthesis CL(18:4(6Z,9Z,12Z,15Z)/18:0/22:5(4Z,7Z,10Z,13Z,16Z)/18:0) (SMP0219591)

Organism: Homo sapiens
Category: Metabolite Pathway / Metabolic

Description:
Cardiolipin (CL) is an important component of the inner mitochondrial membrane where it constitutes about 20% of the total lipid composition. It is essential for the optimal function of numerous enzymes that are involved in mitochondrial energy metabolism (Wikipedia). Cardiolipin biosynthesis occurs mainly in the mitochondria, but there also exists an alternative synthesis route for CDP-diacylglycerol that takes place in the endoplasmic reticulum. This second route may supplement this pathway. All membrane-localized enzymes are coloured dark green in the image. First, dihydroxyacetone phosphate (or glycerone phosphate) from glycolysis is used by the cytosolic enzyme glycerol-3-phosphate dehydrogenase [NAD(+)] to synthesize sn-glycerol 3-phosphate. Second, the mitochondrial outer membrane enzyme glycerol-3-phosphate acyltransferase esterifies an acyl-group to the sn-1 position of sn-glycerol 3-phosphate to form 1-acyl-sn-glycerol 3-phosphate (lysophosphatidic acid or LPA). Third, the enzyme 1-acyl-sn-glycerol-3-phosphate acyltransferase converts LPA into phosphatidic acid (PA or 1,2-diacyl-sn-glycerol 3-phosphate) by esterifying an acyl-group to the sn-2 position of the glycerol backbone. PA is then transferred to the inner mitochondrial membrane to continue cardiolipin synthesis. Fourth, magnesium-dependent phosphatidate cytidylyltransferase catalyzes the conversion of PA into CDP-diacylglycerol. Fifth, CDP-diacylglycerol--glycerol-3-phosphate 3-phosphatidyltransferase synthesizes phosphatidylglycerophosphate (PGP). Sixth, phosphatidylglycerophosphatase and protein-tyrosine phosphatase dephosphorylates PGP to form phosphatidylglycerol (PG). Last, cardiolipin synthase catalyzes the synthesis of cardiolipin by transferring a phosphatidyl group from a second CDP-diacylglycerol to PG. It requires a divalent metal cation cofactor.

Proteins:
Glycerol-3-phosphate dehydrogenase [NAD(+)], cytoplasmic (GPD1, P21695); 1-Acyl-sn-glycerol-3-phosphate acyltransferase epsilon (AGPAT5, Q9NUQ2); Phosphatidate cytidylyltransferase 2 (CDS2, O95674); CDP-diacylglycerol--glycerol-3-phosphate 3-phosphatidyltransferase, mitochondrial (PGS1, Q32NB8); Phosphatidylglycerophosphatase and protein-tyrosine phosphatase 1 (PTPMT1, Q8WUK0); Cardiolipin synthase (CRLS1, Q9UJA2); Glycerol-3-phosphate acyltransferase

Genes in the diagram:
GPAM

Metabolites:
CDP-DG(22:5(4Z,7Z,10Z,13Z,16Z)/18:0); Coenzyme A; Cytidine monophosphate; Cytidine triphosphate; Dihydroxyacetone phosphate; Glycerol 3-phosphate; Hydrogen Ion; LysoPA(18:4(6Z,9Z,12Z,15Z)/0:0); NAD; NADH; PA(18:4(6Z,9Z,12Z,15Z)/18:0); PG(16:0/16:0); Phosphate; Pyrophosphate; Stearidonoyl-CoA; Stearoyl-CoA; Water

Reactions among these elements:
1. Dihydroxyacetone phosphate + NADH => Glycerol 3-phosphate + NAD; catalysed by Glycerol-3-phosphate dehydrogenase [NAD(+)], cytoplasmic (GPD1)
2. Stearidonoyl-CoA + Glycerol 3-phosphate => Coenzyme A + LysoPA(18:4(6Z,9Z,12Z,15Z)/0:0); catalysed by Glycerol-3-phosphate acyltransferase (GPAM)

References:
PMID 16678169, PMID 21173190, PMID 22409430, PMID 16460752, PMID 24549054, PMID 7772607, PMID 14702039, PMID 17974005